One subsystem of AGORA2 Vibrio parahaemolyticus AN 5034, a genome-scale metabolic model of Vibrio parahaemolyticus AN 5034, version 2.01: 38 reactions and 67 genes.

1. 1-Pyrroline-4-hydroxy-2-carboxylate aminohydrolase (decyclizing), EC 3.5.4.22
   1-Pyrroline-4-hydroxy-2-carboxylate + Water + proton <-> 2,5-Dioxopentanoate + Ammonium  (cytosol)
   Genes: VIPARAN5034_RS11430 or (VIPARAN5034_RS06505 or VIPARAN5034_RS01070)

2. trans-4-Hydroxy-L-proline 2-epimerase, EC 5.1.1.8
   trans-4-hydroxy-L-proline <-> cis-4-Hydroxy-D-proline  (cytosol)
   Genes: VIPARAN5034_RS11410

3. 5-deoxyadenosine nuclosidase
   5-Deoxyadenosine + Water -> 5-deoxyribose + Adenine  (cytosol)

4. N-acetylornithine carbamoyltransferase, EC 2.1.3.9
   N(2)-acetyl-L-ornithine + Carbamoyl phosphate -> N-Acetyl-L-citrulline + hydrogenphosphate  (cytosol)
   Genes: WP_005482487.1 or WP_005477253.1 or VIPARAN5034_RS13895 or VIPARAN5034_RS18780

5. acetylornithine transaminase, EC 2.6.1.11
   N(2)-acetyl-L-ornithine + 2-Oxoglutarate <-> 2-acetamido-5-oxopentanoate + L-glutamate  (cytosol)
   Genes: 563773.3.3208_7.peg

6. glutamate 5-kinase, EC 2.7.2.11
   ATP + L-glutamate -> ADP + L-Glutamate 5-phosphate  (cytosol)
   Genes: 563773.3.209.peg

7. ornithine transacetylase, EC 2.3.1.35
   N(2)-acetyl-L-ornithine + L-glutamate <-> N-acetyl-L-glutamate(2-) + Ornithine  (cytosol)
   Genes: 563773.3.3207.peg

8. L-Arginine:glycine amidinotransferase
   4-Aminobutanoate + L-arginine <-> 4-Guanidinobutanoate + Ornithine  (cytosol)
   Genes: VIPARAN5034_RS20620 or VIPARAN5034_RS18775 or WP_005463537.1

9. 4-Guanidinobutanoate amidinohydrolase
   4-Guanidinobutanoate + Water <-> 4-Aminobutanoate + Urea  (cytosol)
   Genes: VIPARAN5034_RS19070 or WP_005477214.1

10. urease, EC 3.5.1.5
   Water + 2 proton + Urea -> Carbon dioxide + 2 Ammonium  (cytosol)
   Genes: VIPARAN5034_RS17330 or WP_005464341.1

11. allophanate hydrolase, EC 3.5.1.54
   Allophanate + Water + 3 proton -> 2 Carbon dioxide + 2 Ammonium  (cytosol)
   Genes: (WP_005455306.1 or WP_005489334.1) or (VIPARAN5034_RS07390 and VIPARAN5034_RS07385)

12. Arginine deiminase, EC 3.5.3.6
   L-arginine + Water -> L-citrulline + Ammonium  (cytosol)
   Genes: (WP_005455102.1 or VIPARAN5034_RS16045) or (VIPARAN5034_RS16045 or WP_005455102.1)

13. arginine decarboxylase, EC 4.1.1.19
   L-arginine + proton -> agmatinium(2+) + Carbon dioxide  (cytosol)
   Genes: VIPARAN5034_RS22335 or WP_021451067.1

14. Agmantine deiminase, EC 3.5.3.12
   agmatinium(2+) + Water -> N-Carbamoylputrescine + Ammonium  (cytosol)
   Genes: WP_005464515.1 or VIPARAN5034_RS17325

15. agmatinase, EC 3.5.3.11
   agmatinium(2+) + Water -> Putrescine + Urea  (cytosol)
   Genes: WP_005393578.1 or VIPARAN5034_RS22330

16. Spermidine:putrescine 4-aminobutyltransferase
   Putrescine + Spermidine <-> trimethylenediaminium + Homospermidine  (cytosol)
   Genes: (WP_005465135.1 or VIPARAN5034_RS02625 or WP_005457737.1) or WP_005482970.1

17. Putrescine:putrescine 4-aminobutyltransferase (ammonia-forming)
   2 Putrescine <-> Homospermidine + Ammonium  (cytosol)
   Genes: WP_005465135.1 or VIPARAN5034_RS02625 or WP_005457737.1

18. Arginine racemase
   L-arginine <-> D-arginine  (cytosol)
   Genes: VIPARAN5034_RS13240 or VIPARAN5034_RS01795

19. Arginine succinyltransferase, EC 2.3.1.109
   L-arginine + Succinyl-CoA -> Coenzyme A + proton + N2-Succinyl-L-arginine  (cytosol)
   Genes: VIPARAN5034_RS02480 or WP_005480046.1

20. Succinylarginine dihydrolase, EC 2.6.1.69
   2 Water + 2 proton + N2-Succinyl-L-arginine -> Carbon dioxide + 2 Ammonium + N2-Succinyl-L-ornithine  (cytosol)
   Genes: VIPARAN5034_RS16045 or WP_005455102.1

21. Succinylornithine transaminase, EC 2.6.1.81
   2-Oxoglutarate + N2-Succinyl-L-ornithine -> L-glutamate + N2-Succinyl-L-glutamate 5-semialdehyde  (cytosol)
   Genes: VIPARAN5034_RS02475

22. Succinylglutamic semialdehyde dehydrogenase, EC 1.2.1.71
   Water + Nicotinamide adenine dinucleotide + N2-Succinyl-L-glutamate 5-semialdehyde -> 2 proton + Nicotinamide adenine dinucleotide - reduced + N2-Succinyl-L-glutamate  (cytosol)
   Genes: VIPARAN5034_RS02485

23. Succinylglutamate desuccinylase, EC 3.5.1.96
   Water + N2-Succinyl-L-glutamate -> L-glutamate + Succinate  (cytosol)
   Genes: (VIPARAN5034_RS11310 or WP_005480742.1) or (VIPARAN5034_RS11310 or WP_005480742.1)

24. Creatinine iminohydrolase
   creatinine + Water + proton <-> N-Methylhydantoin + Ammonium  (cytosol)
   Genes: WP_041954450.1 or VIPARAN5034_RS01080 or VIPARAN5034_RS17980 or VIPARAN5034_RS21530

25. L-Erythro-4-Hydroxyglutamate:2-Oxoglutarate Aminotransferase, EC 2.6.1.1
   2-Oxoglutarate + erythro-4-hydroxy-L-glutamate(1-) -> 4-hydroxy-2-oxoglutarate(2-) + L-glutamate  (cytosol)
   Genes: VIPARAN5034_RS10120 or VIPARAN5034_RS17875 or VIPARAN5034_RS10870

26. 2-dehydro-3-deoxy-phosphogluconate aldolase, EC 4.1.2.14
   4-hydroxy-2-oxoglutarate(2-) <-> glyoxylate + Pyruvate  (cytosol)
   Genes: ((VIPARAN5034_RS07795 or VIPARAN5034_RS21875 or VIPARAN5034_RS21280) and (VIPARAN5034_RS21280 or VIPARAN5034_RS21875 or VIPARAN5034_RS07795)) or (VIPARAN5034_RS21875 or VIPARAN5034_RS21280 or VIPARAN5034_RS07795)

27. gamma-glutamyl-gamma aminobutyric acid dehydrogenase, EC 1.2.1.-
   gamma-glutamyl-gamma-butyraldehyde + Water + Nicotinamide adenine dinucleotide phosphate <-> gamma-glutamyl-gamma aminobutyric acid + 2 proton + Nicotinamide adenine dinucleotide phosphate - reduced  (cytosol)
   Genes: (VIPARAN5034_RS17320 or VIPARAN5034_RS17340) or (VIPARAN5034_RS13635 or WP_005479551.1 or WP_005460137.1 or VIPARAN5034_RS13310)

28. gamma-glutamyl-gamma-aminobutyric acid hydrolase, EC 3.5.1.94
   gamma-glutamyl-gamma aminobutyric acid + Water -> 4-Aminobutanoate + L-glutamate  (cytosol)
   Genes: WP_005461762.1

29. Gamma-glutamyl-gamma aminobutyric acid dehydrogenase, NAD, EC 1.2.1.-
   gamma-glutamyl-gamma-butyraldehyde + Water + Nicotinamide adenine dinucleotide <-> gamma-glutamyl-gamma aminobutyric acid + 2 proton + Nicotinamide adenine dinucleotide - reduced  (cytosol)
   Genes: (VIPARAN5034_RS17320 or VIPARAN5034_RS17340) or (VIPARAN5034_RS13635 or WP_005479551.1 or WP_005460137.1 or VIPARAN5034_RS13310)

30. S-Adenosyl-L-methionine:[myelin-basic-protein]-arginine N-omega methyltransferase
   S-Adenosyl-L-methionine + [Myeline basic protein] L-arginine <-> S-Adenosyl-L-homocysteine + proton + [Myeline basic protein] N(omega)-methyl-L-arginine  (cytosol)
   Genes: WP_005453805.1

31. methylthioadenosine nucleosidase, EC 3.2.2.16
   5-Methylthioadenosine + Water -> 5-Methylthio-D-ribose + Adenine  (cytosol)
   Genes: (VIPARAN5034_RS00075 or VIPARAN5034_RS18350) and (VIPARAN5034_RS00075 or VIPARAN5034_RS18350)

32. L-ProlineNADP+ 5-oxidoreductase, EC 1.5.1.2
   Nicotinamide adenine dinucleotide phosphate + L-proline <-> 1-Pyrroline-5-carboxylate + 2 proton + Nicotinamide adenine dinucleotide phosphate - reduced  (cytosol)
   Genes: WP_005482485.1 or VIPARAN5034_RS13830

33. L-ProlineNAD+ 5-Oxidoreductase, EC 1.5.1.2, 1.5.99.8
   Nicotinamide adenine dinucleotide + L-proline -> 1-Pyrroline-5-carboxylate + 2 proton + Nicotinamide adenine dinucleotide - reduced  (cytosol)
   Genes: WP_005482485.1 or VIPARAN5034_RS13830

34. Proline Dehydrogenase, EC 1.5.-.-, 1.5.99.8
   Flavin adenine dinucleotide oxidized + L-proline -> 1-Pyrroline-5-carboxylate + Flavin adenine dinucleotide reduced + proton  (cytosol)
   Genes: VIPARAN5034_RS21360

35. Proline dehydrogenase (trans-4-Hydroxy-L-proline), EC 1.5.99.8
   trans-4-hydroxy-L-proline + Flavin adenine dinucleotide oxidized <-> L-1-Pyrroline-3-hydroxy-5-carboxylate + Flavin adenine dinucleotide reduced + proton  (cytosol)
   Genes: VIPARAN5034_RS21360

36. proline racemase, EC 5.1.1.4
   L-proline <-> D-proline  (cytosol)
   Genes: VIPARAN5034_RS11410

37. Spermidine acetyltransferase, EC 2.3.1.57
   Acetyl-CoA + Spermidine -> N(1)-acetylspermidinium(2+) + Coenzyme A + proton  (cytosol)
   Genes: WP_005459711.1 or VIPARAN5034_RS23805

38. Spermidine acetyltransferase (N8), EC 2.3.1.57, 2.6.1.29
   Acetyl-CoA + Spermidine -> Coenzyme A + proton + N(8)-acetylspermidinium(2+)  (cytosol)
   Genes: WP_005459711.1 or VIPARAN5034_RS23805

Genes: VIPARAN5034_RS11430, VIPARAN5034_RS06505, VIPARAN5034_RS01070, VIPARAN5034_RS19070, WP_005477214.1, VIPARAN5034_RS11410, WP_005482487.1, WP_005477253.1, VIPARAN5034_RS13895, VIPARAN5034_RS18780, 563773.3.3208_7.peg, WP_005464515.1, VIPARAN5034_RS17325, WP_005393578.1, VIPARAN5034_RS22330, WP_005455306.1, WP_005489334.1, VIPARAN5034_RS07390, VIPARAN5034_RS07385, VIPARAN5034_RS20620, VIPARAN5034_RS18775, WP_005463537.1, WP_005455102.1, VIPARAN5034_RS16045, VIPARAN5034_RS22335, WP_021451067.1, VIPARAN5034_RS13240, VIPARAN5034_RS01795, VIPARAN5034_RS02480, WP_005480046.1, WP_041954450.1, VIPARAN5034_RS01080, VIPARAN5034_RS17980, VIPARAN5034_RS21530, VIPARAN5034_RS07795, VIPARAN5034_RS21875, VIPARAN5034_RS21280, VIPARAN5034_RS10120, VIPARAN5034_RS17875, VIPARAN5034_RS10870, VIPARAN5034_RS17320, VIPARAN5034_RS17340, VIPARAN5034_RS13635, WP_005479551.1, WP_005460137.1, VIPARAN5034_RS13310, WP_005461762.1, 563773.3.209.peg, WP_005453805.1, VIPARAN5034_RS00075, VIPARAN5034_RS18350, 563773.3.3207.peg, WP_005482485.1, VIPARAN5034_RS13830, VIPARAN5034_RS21360, WP_005465135.1, VIPARAN5034_RS02625, WP_005457737.1, WP_005482970.1, VIPARAN5034_RS11310, WP_005480742.1, VIPARAN5034_RS02485, VIPARAN5034_RS02475, WP_005459711.1, VIPARAN5034_RS23805, VIPARAN5034_RS17330, WP_005464341.1

Subsystem: Arginine and proline metabolism